# beta-Lactam resistance - Duncaniella sp. C9
KEGG pathway duq01501
Organism: Duncaniella sp. C9 (Prokaryotes > Bacteria > Bacteroidota > Duncaniella)
The steps and any description are KEGG's general ones. This genome's genes are matched to them by orthology.
Only part of this genome's gene assignments is listed here.
Class: Human Diseases > Drug resistance: antimicrobial

## Interactions and regulation (reference wiring, genes placed by orthology)
Key: -> activation, -| inhibition, => induced expression, =| repressed expression, --- binding, -+- dissociation, ..> indirect effect, -/- lost interaction, ... state change.
E7745_09440 [blaI] =| bla
bla -| beta-Lactam antibiotics
beta-Lactam antibiotics -| mrdA; the complex of E7745_04510 [acrB] + E7745_04045 [oprM]

## Genes
E7745_09440: BlaI/MecI/CopY family transcriptional regulator [K02171]
mrdA (E7745_11220): penicillin-binding protein 2 [K05515; EC 3.4.16.4]
bla (E7745_09450): beta-lactamase class A [K17836; EC 3.5.2.6]
E7745_04510: multidrug efflux RND transporter permease subunit [K18138]
E7745_04045: TolC family protein [K18139]

## Modules complete in this genome
beta-Lactam resistance, Bla system (M00627)
